De Novo Triacylglycerol Biosynthesis TG(20:1(11Z)/20:2(11Z,14Z)/20:2(11Z,14Z)) (SMP0067604, PW068614)

Organism: Mus musculus
Category: Metabolic

Summary
A triglyceride (TG, triacylglycerol, TAG, or triacylglyceride) is an ester derived from glycerol and three fatty acids. Triglycerides are the main constituents of body fat in humans and other animals, as well as vegetable fat. They are also present in the blood to enable the bidirectional transference of adipose fat and blood glucose from the liver, and are a major component of human skin oils (Wikipedia). De novo biosynthesis of triglycerides is also known as the phosphatidic acid pathway, and it is mainly associated with the liver and adipose tissue. All membrane-localized enzymes are coloured dark green in the image. First, dihydroxyacetone phosphate (or glycerone phosphate) from glycolysis is used by the cytosolic enzyme glycerol-3-phosphate dehydrogenase [NAD(+)] to synthesize sn-glycerol 3-phosphate. Second, the mitochondrial outer membrane enzyme glycerol-3-phosphate acyltransferase esterifies an acyl-group to the sn-1 position of sn-glycerol 3-phosphate to form 1-acyl-sn-glycerol 3-phosphate (lysophosphatidic acid or LPA). The next three steps are localized to the endoplasmic reticulum membrane. The enzyme 1-acyl-sn-glycerol-3-phosphate acyltransferase converts LPA into phosphatidic acid (1,2-diacyl-sn-glycerol 3-phosphate) by esterifying an acyl-group to the sn-2 position of the glycerol backbone. Next, magnesium-dependent phosphatidate phosphatase catalyzes the conversion of phosphatidic acid into diacylglycerol. Last, the enzyme diacylglycerol O-acyltransferase synthesizes triacylglycerol from diacylglycerol and a fatty acyl-CoA.

Reactions and transport
1. NADH + Dihydroxyacetone phosphate + Hydrogen Ion => NAD + Glycerol 3-phosphate; enzyme: Glycerol-3-phosphate dehydrogenase [NAD(+)], cytoplasmic (Gpd1)
2. Gondoyl-CoA + Glycerol 3-phosphate => Coenzyme A + LPA(20:1(11Z)/0:0); enzyme: Glycerol-3-phosphate acyltransferase 1, mitochondrial (Gpam)
3. Transport: LPA(20:1(11Z)/0:0) [Mitochondrial Outer Membrane] => LPA(20:1(11Z)/0:0) [Endoplasmic Reticulum Membrane]
4. LPA(20:1(11Z)/0:0) + Eicosadienoyl-CoA => Coenzyme A + PA(20:1(11Z)/20:2(11Z,14Z)); enzyme: 1-acyl-sn-glycerol-3-phosphate acyltransferase beta (Agpat2)
5. Water + PA(20:1(11Z)/20:2(11Z,14Z)) => DG(20:1(11Z)/20:2(11Z,14Z)/0:0) + Phosphate; enzyme: Phosphatidate phosphatase LPIN1 (Lpin1)
6. DG(20:1(11Z)/20:2(11Z,14Z)/0:0) + Eicosadienoyl-CoA => Coenzyme A + TG(20:1(11Z)/20:2(11Z,14Z)/20:2(11Z,14Z)); enzyme: Diacylglycerol O-acyltransferase 1 (Dgat1)

Linked pathways
Glycolysis via Dihydroxyacetone phosphate

Proteins
Diacylglycerol O-acyltransferase 1 (Dgat1, Q9Z2A7); Glycerol-3-phosphate acyltransferase 1, mitochondrial (Gpam, Q61586); Phosphatidate phosphatase LPIN1 (Lpin1, Q91ZP3); 1-acyl-sn-glycerol-3-phosphate acyltransferase beta (Agpat2, Q8K3K7); Glycerol-3-phosphate dehydrogenase [NAD(+)], cytoplasmic (Gpd1, P13707)

Metabolites
Coenzyme A; DG(20:1(11Z)/20:2(11Z,14Z)/0:0); Dihydroxyacetone phosphate; Eicosadienoyl-CoA; Glycerol 3-phosphate; Gondoyl-CoA; Hydrogen Ion; LPA(20:1(11Z)/0:0); NAD; NADH; PA(20:1(11Z)/20:2(11Z,14Z)); Phosphate; TG(20:1(11Z)/20:2(11Z,14Z)/20:2(11Z,14Z)); Water